One subsystem of GCA_030284685.1 (dienerlab/2026_strain_course), a genome-scale metabolic model of an organism or community that the file does not name: 4 reactions and 2 genes.

reaction | equation | compartment | EC | gene rule | PMID
5-Methyltetrahydropteroyltri-L-glutamate:L-homocysteine S-methyltransferase | Homocysteine + 5-Methyltetrahydropteroyltri-L-glutamate → L-Methionine + Tetrahydropteroyltri-L-glutamate | cytosol | 2.1.1.14 | JASUZV010000001_1_80 | -
ATP:L-methionine S-adenosyltransferase | H2O + ATP + L-Methionine → PPi + Phosphate + H+ + S-Adenosyl-L-methionine | cytosol | 2.5.1.6 | JASUZV010000012_1_1 | -
5-methyltetrahydropteroyltri-L-glutamate:L-selenohomocysteine Se-methyltransferase | 5-Methyltetrahydropteroyltri-L-glutamate + Selenohomocysteine ⇌ Tetrahydropteroyltri-L-glutamate + Selenomethionine | cytosol | 2.1.1.14 | JASUZV010000001_1_80 | -
ATP:L-selenomethione S-adenosyltransferase | H2O + ATP + Selenomethionine → PPi + Phosphate + H+ + Se-Adenosylselenomethionine | cytosol | 2.5.1.6 | JASUZV010000012_1_1 | -

Genes: JASUZV010000012_1_1, JASUZV010000001_1_80

Subsystem: S-adenosyl-L-methionine cycle II